KBase model GCF_000024985.1: Lysine biosynthesis
Organism: Sphaerobacter thermophilus DSM 20745
7 reactions and 4 genes.
The model file names no subsystems; reactions are grouped by the subsystem or pathway that their identifiers have in BiGG, VMH, KEGG or MetaCyc, so a group may be only a fragment of its pathway.

1. N6-Acetyl-LL-2,6-diaminoheptanedioate amidohydrolase, EC 3.5.1.47
   H2O + N-acetyl-LL-2,6-diaminopimelate <=> Acetate + LL-2,6-Diaminopimelate  (cytosol)
   Genes: STHE_RS13170
   KEGG R02733

2. LL-2,6-Diaminoheptanedioate 2-epimerase, EC 5.1.1.7
   LL-2,6-Diaminopimelate <=> meso-2,6-Diaminopimelate  (cytosol)
   Genes: STHE_RS14690
   KEGG R02735

3. meso-2,6-diaminoheptanedioate carboxy-lyase (L-lysine-forming), EC 4.1.1.20
   H+ + meso-2,6-Diaminopimelate => CO2 + L-Lysine  (cytosol)
   Genes: STHE_RS03615 and STHE_RS12725
   KEGG R00451

4. UDP-N-acetylmuramoyl-L-alanyl-D-glutamate:(L)-meso-2,6-diaminoheptanedioate gamma-ligase (ADP-forming), EC 6.3.2.13
   ATP + meso-2,6-Diaminopimelate + UDP-N-acetylmuramoyl-L-alanyl-D-glutamate => ADP + Phosphate + H+ + UDP-N-acetylmuramoyl-L-alanyl-D-gamma-glutamyl-meso-2-6-diaminopimelate  (cytosol)
   KEGG R02788

5. UDP-N-acetylmuramoyl-L-alanyl-D-glutamyl-meso-2,6-diaminoheptanedioate:D-alanyl-D-alanine ligase(ADP-forming), EC 6.3.2.10, 6.3.2.15
   ATP + Ala-Ala + UDP-N-acetylmuramoyl-L-alanyl-D-gamma-glutamyl-meso-2-6-diaminopimelate => ADP + Phosphate + H+ + UDP-N-acetylmuramoyl-L-alanyl-D-glutamyl-6-carboxy-L-lysyl-D-alanyl- D-alanine  (cytosol)
   KEGG R04617

6. rxn03012, EC 3.5.99.-
   L-2-Amino-6-oxopimelate => H2O + H+ + tetrahydrodipicolinate  (cytosol)
   KEGG R04336

7. 2,3,4,5-Tetrahydrodipicolinate:NADP+ oxidoreductase, EC 1.3.1.26
   NADPH + H+ + Dihydrodipicolinate => NADP + tetrahydrodipicolinate  (cytosol)
   KEGG R04199